One subsystem of alpha_day_rs (Subasree514/Flux_Simulations), a genome-scale metabolic model of an organism or community that the file does not name: 15 reactions.

- pTRP + Nitrogen Dioxide Radical => Nitrite + Tryptophan cation radical in the cytoplasm. Tryptophan:no2_rad, no gene assigned.
- pGLN + Hydroxyl Radical => Glutamine radical in the cytoplasm. glutamine:oh_rad, no gene assigned.
- pTRP + Hydroxyl Radical => Tryptophan OH-adduct in the cytoplasm. tryptophan:oh_rad, no gene assigned.
- pTYR + Hydroxyl Radical => Tyrosine radical in the cytoplasm. tyrosine:oh, no gene assigned.
- L-Tyrosine + Tyrosine radical => 3,3′-dityrosine + Hydrogen radical in the cytoplasm. 3,3′-dityrosine formation, no gene assigned.
- Nitrogen Dioxide Radical + Tyrosine radical => 3-nitro-L-tyrosine in the cytoplasm. 3-Nitrotyrosine formation, no gene assigned.
- Tyrosine radical + Nitric Oxide <=> Nitrosotyrosine in the cytoplasm. 3-Nitrosotyrosine formation, no gene assigned.
- Tyrosine radical + Hydroxyl Radical => 3,4-dihydroxyphenylalanine in the cytoplasm. 3,4′-dihydroxyphenylalanine (DOPA) formation, no gene assigned.
- pSER + Hydroxyl Radical => Serine radical in the cytoplasm. Serine:oh_rad, no gene assigned.
- pPHE + 2 Hydroxyl Radical => ortho-tyrosine in the cytoplasm. ortho-Tyrosine formation, no gene assigned.
- pPHE + Peroxynitrite => 3-Nitrophenylalanine in the cytoplasm. 3-Nitrophenylalanine formation, no gene assigned.
- pVAL + 2 Hydroxyl Radical => Valine hydroperoxide in the cytoplasm. RS_val, no gene assigned.
- pTYR + Hypoborous acid => 3-Bromo tyrosine formation in the cytoplasm. 3-Bromo tyrosine formation, no gene assigned.
- L-Methionine + Singlet oxygen => L-Methionine (S)-S-oxide in the cytoplasm. L-methionine sulfoxide formation, no gene assigned.
- Nitrogen Dioxide Radical + GSH => Nitrite + Radicals from Glutathione in the cytoplasm. NO2_rad:Gthrd, no gene assigned.

Subsystem: Protein oxidation